Cardiolipin Biosynthesis CL(10:0/18:0/i-24:0/i-24:0) (SMP0178743)

Organism: Homo sapiens
Category: Metabolite Pathway / Metabolic

Description:
Cardiolipin (CL) is an important component of the inner mitochondrial membrane where it constitutes about 20% of the total lipid composition. It is essential for the optimal function of numerous enzymes that are involved in mitochondrial energy metabolism (Wikipedia). Cardiolipin biosynthesis occurs mainly in the mitochondria, but there also exists an alternative synthesis route for CDP-diacylglycerol that takes place in the endoplasmic reticulum. This second route may supplement this pathway. All membrane-localized enzymes are coloured dark green in the image. First, dihydroxyacetone phosphate (or glycerone phosphate) from glycolysis is used by the cytosolic enzyme glycerol-3-phosphate dehydrogenase [NAD(+)] to synthesize sn-glycerol 3-phosphate. Second, the mitochondrial outer membrane enzyme glycerol-3-phosphate acyltransferase esterifies an acyl-group to the sn-1 position of sn-glycerol 3-phosphate to form 1-acyl-sn-glycerol 3-phosphate (lysophosphatidic acid or LPA). Third, the enzyme 1-acyl-sn-glycerol-3-phosphate acyltransferase converts LPA into phosphatidic acid (PA or 1,2-diacyl-sn-glycerol 3-phosphate) by esterifying an acyl-group to the sn-2 position of the glycerol backbone. PA is then transferred to the inner mitochondrial membrane to continue cardiolipin synthesis. Fourth, magnesium-dependent phosphatidate cytidylyltransferase catalyzes the conversion of PA into CDP-diacylglycerol. Fifth, CDP-diacylglycerol--glycerol-3-phosphate 3-phosphatidyltransferase synthesizes phosphatidylglycerophosphate (PGP). Sixth, phosphatidylglycerophosphatase and protein-tyrosine phosphatase dephosphorylates PGP to form phosphatidylglycerol (PG). Last, cardiolipin synthase catalyzes the synthesis of cardiolipin by transferring a phosphatidyl group from a second CDP-diacylglycerol to PG. It requires a divalent metal cation cofactor.

Proteins:
Glycerol-3-phosphate dehydrogenase [NAD(+)], cytoplasmic (GPD1, P21695); 1-Acyl-sn-glycerol-3-phosphate acyltransferase epsilon (AGPAT5, Q9NUQ2); Phosphatidate cytidylyltransferase 2 (CDS2, O95674); CDP-diacylglycerol--glycerol-3-phosphate 3-phosphatidyltransferase, mitochondrial (PGS1, Q32NB8); Phosphatidylglycerophosphatase and protein-tyrosine phosphatase 1 (PTPMT1, Q8WUK0); Cardiolipin synthase (CRLS1, Q9UJA2); Glycerol-3-phosphate acyltransferase

Genes in the diagram:
GPAM

Metabolites:
CDP-DG(10:0/18:0); CDP-DG(i-24:0/i-24:0); Coenzyme A; Cytidine monophosphate; Cytidine triphosphate; Decanoyl-CoA; Dihydroxyacetone phosphate; Glycerol 3-phosphate; Hydrogen Ion; LysoPA(10:0/0:0); NAD; NADH; PA(10:0/18:0); PG(16:0/16:0); PGP(10:0/18:0); Phosphate; Pyrophosphate; Stearoyl-CoA; Water

Reactions among these elements:
1. Dihydroxyacetone phosphate + NADH => Glycerol 3-phosphate + NAD; catalysed by Glycerol-3-phosphate dehydrogenase [NAD(+)], cytoplasmic (GPD1)
2. Decanoyl-CoA + Glycerol 3-phosphate => Coenzyme A + LysoPA(10:0/0:0); catalysed by Glycerol-3-phosphate acyltransferase (GPAM), glycerol-3-phosphate acyltransferase
3. LysoPA(10:0/0:0) + Stearoyl-CoA => Coenzyme A + PA(10:0/18:0); catalysed by 1-Acyl-sn-glycerol-3-phosphate acyltransferase epsilon

References:
PMID 16678169, PMID 21173190, PMID 22409430, PMID 18238778, PMID 16460752, PMID 24549054, PMID 7772607, PMID 14702039, PMID 17974005